Salmonella enterica subsp. enterica serovar Typhimurium str. LT2 (cnapy-org/metabolic-pathway-maps): Transport Inner Membrane (part 1 of 2)
Organism: Salmonella enterica subsp. enterica serovar Typhimurium str. LT2
297 reactions and 197 genes.

1. 1,2 diacylglycerol transport via flipping (periplasm to cytoplasm, n-C12:0)
   1,2-Diacyl-sn-glycerol (didodecanoyl, n-C12:0) [periplasm] -> 1,2-Diacyl-sn-glycerol (didodecanoyl, n-C12:0) [cytosol]

2. 1,2 diacylglycerol transport via flipping (periplasm to cytoplasm, n-C14:0)
   1,2-Diacyl-sn-glycerol (ditetradecanoyl, n-C14:0) [periplasm] -> 1,2-Diacyl-sn-glycerol (ditetradecanoyl, n-C14:0) [cytosol]

3. 1,2 diacylglycerol transport via flipping (periplasm to cytoplasm, n-C14:1)
   1,2-Diacyl-sn-glycerol (ditetradec-7-enoyl, n-C14:1) [periplasm] -> 1,2-Diacyl-sn-glycerol (ditetradec-7-enoyl, n-C14:1) [cytosol]

4. 1,2 diacylglycerol transport via flipping (periplasm to cytoplasm, n-C16:0)
   1,2-Diacyl-sn-glycerol (dihexadecanoyl, n-C16:0) [periplasm] -> 1,2-Diacyl-sn-glycerol (dihexadecanoyl, n-C16:0) [cytosol]

5. 1,2 diacylglycerol transport via flipping (periplasm to cytoplasm, n-C16:1)
   1,2-Diacyl-sn-glycerol (dihexadec-9-enoyl, n-C16:1) [periplasm] -> 1,2-Diacyl-sn-glycerol (dihexadec-9-enoyl, n-C16:1) [cytosol]

6. 1,2 diacylglycerol transport via flipping (periplasm to cytoplasm, n-C18:0)
   1,2-Diacyl-sn-glycerol (dioctadecanoyl, n-C18:0) [periplasm] -> 1,2-Diacyl-sn-glycerol (dioctadecanoyl, n-C18:0) [cytosol]

7. 1,2 diacylglycerol transport via flipping (periplasm to cytoplasm, n-C18:1)
   1,2-Diacyl-sn-glycerol (dioctadec-11-enoyl, n-C18:1) [periplasm] -> 1,2-Diacyl-sn-glycerol (dioctadec-11-enoyl, n-C18:1) [cytosol]

8. (R)-Propane-1,2-diol facilitated transport (periplasm)
   (R)-Propane-1,2-diol [periplasm] <-> (R)-Propane-1,2-diol [cytosol]
   Genes: pduF

9. (S)-Propane-1,2-diol facilitated transport (periplasm)
   (S)-Propane-1,2-diol [periplasm] <-> (S)-Propane-1,2-diol [cytosol]
   Genes: pduF

10. 1,4-alpha-D-glucan transport via ABC system (periplasm)
   1,4-alpha-D-glucan [periplasm] + ATP [cytosol] + H2O [cytosol] -> 1,4-alpha-D-glucan [cytosol] + ADP [cytosol] + H+ [cytosol] + Phosphate [cytosol]
   Genes: malG and malE and malF and malK

11. 2,3-diaminopropionate transport in via proton symport
   2,3-diaminopropionate [periplasm] + H+ [periplasm] -> 2,3-diaminopropionate [cytosol] + H+ [cytosol]

12. 2-Acyl-sn-glycero-3-phosphatidate (n-C12:0) transporter via facilitated diffusion (periplasm)
   2-dodecanoyl-sn-glycerol 3-phosphate [periplasm] -> 2-dodecanoyl-sn-glycerol 3-phosphate [cytosol]
   Genes: ygeD

13. 2-Acyl-sn-glycero-3-phosphatidate (n-C14:0) transporter via facilitated diffusion (periplasm)
   2-tetradecanoyl-sn-glycerol 3-phosphate [periplasm] -> 2-tetradecanoyl-sn-glycerol 3-phosphate [cytosol]
   Genes: ygeD

14. 2-Acyl-sn-glycero-3-phosphatidate (n-C14:1) transporter via facilitated diffusion (periplasm)
   2-tetradec-7-enoyl-sn-glycerol 3-phosphate [periplasm] -> 2-tetradec-7-enoyl-sn-glycerol 3-phosphate [cytosol]
   Genes: ygeD

15. 2-Acyl-sn-glycero-3-phosphatidate (n-C16:0) transporter via facilitated diffusion (periplasm)
   2-hexadecanoyl-sn-glycerol 3-phosphate [periplasm] -> 2-hexadecanoyl-sn-glycerol 3-phosphate [cytosol]
   Genes: ygeD

16. 2-Acyl-sn-glycero-3-phosphatidate (n-C16:1) transporter via facilitated diffusion (periplasm)
   2-hexadec-9-enoyl-sn-glycerol 3-phosphate [periplasm] -> 2-hexadec-9-enoyl-sn-glycerol 3-phosphate [cytosol]
   Genes: ygeD

17. 2-Acyl-sn-glycero-3-phosphatidate (n-C18:0) transporter via facilitated diffusion (periplasm)
   2-octadecanoyl-sn-glycerol 3-phosphate [periplasm] -> 2-octadecanoyl-sn-glycerol 3-phosphate [cytosol]
   Genes: ygeD

18. 2-Acyl-sn-glycero-3-phosphatidate (n-C18:1) transporter via facilitated diffusion (periplasm)
   2-octadec-11-enoyl-sn-glycerol 3-phosphate [periplasm] -> 2-octadec-11-enoyl-sn-glycerol 3-phosphate [cytosol]
   Genes: ygeD

19. 2-Acyl-sn-glycero-3-phosphoethanolamine (n-C12:0) transporter via facilitated diffusion (periplasm)
   2-Acyl-sn-glycero-3-phosphoethanolamine (n-C12:0) [periplasm] -> 2-Acyl-sn-glycero-3-phosphoethanolamine (n-C12:0) [cytosol]
   Genes: ygeD

20. 2-Acyl-sn-glycero-3-phosphoethanolamine (n-C14:0) transporter via facilitated diffusion (periplasm)
   2-Acyl-sn-glycero-3-phosphoethanolamine (n-C14:0) [periplasm] -> 2-Acyl-sn-glycero-3-phosphoethanolamine (n-C14:0) [cytosol]
   Genes: ygeD

21. 2-Acyl-sn-glycero-3-phosphoethanolamine (n-C14:1) transporter via facilitated diffusion (periplasm)
   2-Acyl-sn-glycero-3-phosphoethanolamine (n-C14:1) [periplasm] -> 2-Acyl-sn-glycero-3-phosphoethanolamine (n-C14:1) [cytosol]
   Genes: ygeD

22. 2-Acyl-sn-glycero-3-phosphoethanolamine (n-C16:0) transporter via facilitated diffusion (periplasm)
   2-Acyl-sn-glycero-3-phosphoethanolamine (n-C16:0) [periplasm] -> 2-Acyl-sn-glycero-3-phosphoethanolamine (n-C16:0) [cytosol]
   Genes: ygeD

23. 2-Acyl-sn-glycero-3-phosphoethanolamine (n-C16:1) transporter via facilitated diffusion (periplasm)
   2-Acyl-sn-glycero-3-phosphoethanolamine (n-C16:1) [periplasm] -> 2-Acyl-sn-glycero-3-phosphoethanolamine (n-C16:1) [cytosol]
   Genes: ygeD

24. 2-Acyl-sn-glycero-3-phosphoethanolamine (n-C18:0) transporter via facilitated diffusion (periplasm)
   2-Acyl-sn-glycero-3-phosphoethanolamine (n-C18:0) [periplasm] -> 2-Acyl-sn-glycero-3-phosphoethanolamine (n-C18:0) [cytosol]
   Genes: ygeD

25. 2-Acyl-sn-glycero-3-phosphoethanolamine (n-C18:1) transporter via facilitated diffusion (periplasm)
   2-Acyl-sn-glycero-3-phosphoethanolamine (n-C18:1) [periplasm] -> 2-Acyl-sn-glycero-3-phosphoethanolamine (n-C18:1) [cytosol]
   Genes: ygeD

26. 2-Acyl-sn-glycero-3-phosphoglycerol (n-C12:0) transporter via facilitated diffusion (periplasm)
   2-Acyl-sn-glycero-3-phosphoglycerol (n-C12:0) [periplasm] -> 2-Acyl-sn-glycero-3-phosphoglycerol (n-C12:0) [cytosol]
   Genes: ygeD

27. 2-Acyl-sn-glycero-3-phosphoglycerol (n-C14:0) transporter via facilitated diffusion (periplasm)
   2-Acyl-sn-glycero-3-phosphoglycerol (n-C14:0) [periplasm] -> 2-Acyl-sn-glycero-3-phosphoglycerol (n-C14:0) [cytosol]
   Genes: ygeD

28. 2-Acyl-sn-glycero-3-phosphoglycerol (n-C14:1) transporter via facilitated diffusion (periplasm)
   2-Acyl-sn-glycero-3-phosphoglycerol (n-C14:1) [periplasm] -> 2-Acyl-sn-glycero-3-phosphoglycerol (n-C14:1) [cytosol]
   Genes: ygeD

29. 2-Acyl-sn-glycero-3-phosphoglycerol (n-C16:0) transporter via facilitated diffusion (periplasm)
   2-Acyl-sn-glycero-3-phosphoglycerol (n-C16:0) [periplasm] -> 2-Acyl-sn-glycero-3-phosphoglycerol (n-C16:0) [cytosol]
   Genes: ygeD

30. 2-Acyl-sn-glycero-3-phosphoglycerol (n-C16:1) transporter via facilitated diffusion (periplasm)
   2-Acyl-sn-glycero-3-phosphoglycerol (n-C16:1) [periplasm] -> 2-Acyl-sn-glycero-3-phosphoglycerol (n-C16:1) [cytosol]
   Genes: ygeD

31. 2-Acyl-sn-glycero-3-phosphoglycerol (n-C18:0) transporter via facilitated diffusion (periplasm)
   2-Acyl-sn-glycero-3-phosphoglycerol (n-C18:0) [periplasm] -> 2-Acyl-sn-glycero-3-phosphoglycerol (n-C18:0) [cytosol]
   Genes: ygeD

32. 2-Acyl-sn-glycero-3-phosphoglycerol (n-C18:1) transporter via facilitated diffusion (periplasm)
   2-Acyl-sn-glycero-3-phosphoglycerol (n-C18:1) [periplasm] -> 2-Acyl-sn-glycero-3-phosphoglycerol (n-C18:1) [cytosol]
   Genes: ygeD

33. 5-Dehydro-D-gluconate transport via proton symport, reversible (periplasm)
   5-Dehydro-D-gluconate [periplasm] + H+ [periplasm] <-> 5-Dehydro-D-gluconate [cytosol] + H+ [cytosol]
   Genes: idnT

34. 4-aminobutyrate transport in via proton symport (periplasm)
   4-Aminobutanoate [periplasm] + H+ [periplasm] -> 4-Aminobutanoate [cytosol] + H+ [cytosol]
   Genes: gabP

35. Acetaldehyde reversible transport (periplasm)
   Acetaldehyde [periplasm] <-> Acetaldehyde [cytosol]
   Genes: none (spontaneous)

36. N-acetylneuraminate proton symport (periplasm)
   N-Acetylneuraminate [periplasm] + H+ [periplasm] -> N-Acetylneuraminate [cytosol] + H+ [cytosol]
   Genes: nanT

37. O-Acetyl-L-serine export via facilitated transport
   O-Acetyl-L-serine [cytosol] -> O-Acetyl-L-serine [periplasm]
   Genes: yfiK or ydeD

38. Acetate reversible transport via proton symport (periplasm)
   Acetate [periplasm] + H+ [periplasm] <-> Acetate [cytosol] + H+ [cytosol]

39. Na+/Acetate symport (periplasm)
   Acetate [periplasm] + Sodium [periplasm] -> Acetate [cytosol] + Sodium [cytosol]
   Genes: yjcG

40. Adenine transport via proton symport (reversible) (periplasm)
   Adenine [periplasm] + H+ [periplasm] <-> Adenine [cytosol] + H+ [cytosol]
   Genes: yicE

41. Adenosine transport in via proton symport (periplasm)
   Adenosine [periplasm] + H+ [periplasm] -> Adenosine [cytosol] + H+ [cytosol]
   Genes: nupG or nupC

42. Adenosine transport in via proton symport (periplasm)
   Adenosine [periplasm] + H+ [periplasm] <-> Adenosine [cytosol] + H+ [cytosol]
   Genes: xapB

43. Adenosylcobalamin transport via ABC system (periplasm)
   Adenosylcobalamin [periplasm] + ATP [cytosol] + H2O [cytosol] -> Adenosylcobalamin [cytosol] + ADP [cytosol] + H+ [cytosol] + Phosphate [cytosol]
   Genes: btuD and btuC and btuF

44. 2-oxoglutarate reversible transport via symport (periplasm)
   2-Oxoglutarate [periplasm] + H+ [periplasm] <-> 2-Oxoglutarate [cytosol] + H+ [cytosol]
   Genes: kgtP

45. D-alanyl-D-alanine (DalaDala) transport via ABC system (periplasm)
   D-Alanyl-D-alanine [periplasm] + ATP [cytosol] + H2O [cytosol] -> ADP [cytosol] + D-Alanyl-D-alanine [cytosol] + H+ [cytosol] + Phosphate [cytosol]
   Genes: dppD and dppB and dppA and dppC and dppF

46. L-alanine transport via ABC system (periplasm)
   L-Alanine [periplasm] + ATP [cytosol] + H2O [cytosol] -> ADP [cytosol] + L-Alanine [cytosol] + H+ [cytosol] + Phosphate [cytosol]
   Genes: livJ and livG and livF and livH and livM

47. L-alanine transport in via proton symport (periplasm)
   L-Alanine [periplasm] + H+ [periplasm] -> L-Alanine [cytosol] + H+ [cytosol]
   Genes: cycA

48. L-alanine transport in via sodium symport (periplasm)
   L-Alanine [periplasm] + Sodium [periplasm] -> L-Alanine [cytosol] + Sodium [cytosol]
   Genes: yaaJ

49. Allantoin transport in via proton symport (periplasm)
   Allantoin [periplasm] + H+ [periplasm] <-> Allantoin [cytosol] + H+ [cytosol]
   Genes: allP

50. Aerobactin transport via ABC system (periplasm)
   Aerobactin [periplasm] + ATP [cytosol] + H2O [cytosol] -> ADP [cytosol] + Aerobactin [cytosol] + H+ [cytosol] + Phosphate [cytosol]
   Genes: fhuC and fhuB and fhuD

51. L-asparagine transport via ABC system (periplasm)
   L-Asparagine [periplasm] + ATP [cytosol] + H2O [cytosol] -> ADP [cytosol] + L-Asparagine [cytosol] + H+ [cytosol] + Phosphate [cytosol]

52. L-asparagine reversible transport via proton symport (periplasm)
   L-Asparagine [periplasm] + H+ [periplasm] <-> L-Asparagine [cytosol] + H+ [cytosol]
   Genes: ansP

53. L-aspartate transport via ABC system (periplasm), EC 3.6.3.21
   L-Aspartate [periplasm] + ATP [cytosol] + H2O [cytosol] -> ADP [cytosol] + L-Aspartate [cytosol] + H+ [cytosol] + Phosphate [cytosol]
   Genes: gltK and gltI and gltJ and gltL

54. Aspartate transport via proton symport (2 H) (periplasm)
   L-Aspartate [periplasm] + 2 H+ [periplasm] -> L-Aspartate [cytosol] + 2 H+ [cytosol]
   Genes: dctA

55. L-aspartate transport in via proton symport (periplasm)
   L-Aspartate [periplasm] + H+ [periplasm] -> L-Aspartate [cytosol] + H+ [cytosol]
   Genes: gltP

56. Beta-alanine transport in via proton symport (periplasm)
   Beta-Alanine [periplasm] + H+ [periplasm] -> Beta-Alanine [cytosol] + H+ [cytosol]
   Genes: cycA

57. Cobinamide transport via ABC system (uptake, periplasm), EC 3.6.3.33
   ATP [cytosol] + Cobinamide [periplasm] + H2O [cytosol] -> ADP [cytosol] + Cobinamide [cytosol] + H+ [cytosol] + Phosphate [cytosol]
   Genes: btuD and btuC and btuF

58. Cob(1)alamin transport via ABC system (periplasm), EC 3.6.3.33
   ATP [cytosol] + Cob(I)alamin [periplasm] + H2O [cytosol] -> ADP [cytosol] + Cob(I)alamin [cytosol] + H+ [cytosol] + Phosphate [cytosol]
   Genes: btuD and btuC and btuF

59. L-Cysteinylglycine (Cys-Gly) transport via ABC system (periplasm)
   ATP [cytosol] + Cys-Gly [periplasm] + H2O [cytosol] -> ADP [cytosol] + Cys-Gly [cytosol] + H+ [cytosol] + Phosphate [cytosol]
   Genes: dppD and dppB and dppA and dppC and dppF

60. Choline transport via ABC system (periplasm)
   ATP [cytosol] + Choline [periplasm] + H2O [cytosol] -> ADP [cytosol] + Choline [cytosol] + H+ [cytosol] + Phosphate [cytosol]
   Genes: yehY and yehW and yehX and yehZ

61. CO2 transporter via diffusion (periplasm)
   CO2 [periplasm] <-> CO2 [cytosol]
   Genes: none (spontaneous)

62. Coprogen transport via ABC system (periplasm)
   ATP [cytosol] + Coprogen [periplasm] + H2O [cytosol] -> ADP [cytosol] + Coprogen [cytosol] + H+ [cytosol] + Phosphate [cytosol]
   Genes: fhuC and fhuB and fhuD

63. L-carnitine transport via ABC system (periplasm)
   ATP [cytosol] + L-Carnitine [periplasm] + H2O [cytosol] -> ADP [cytosol] + L-Carnitine [cytosol] + H+ [cytosol] + Phosphate [cytosol]
   Genes: proW and proV and proX

64. L-carnitine outward transport (H+ antiport)
   L-Carnitine [periplasm] + H+ [periplasm] <-> L-Carnitine [cytosol] + H+ [cytosol]
   Genes: proP

65. Carnitine/butyrobetaine antiporter (periplasm)
   L-Carnitine [periplasm] + Gamma-butyrobetaine [cytosol] -> L-Carnitine [cytosol] + Gamma-butyrobetaine [periplasm]
   Genes: caiT

66. Crotonobetaine transport via ABC system (periplasm)
   ATP [cytosol] + Crotonobetaine [periplasm] + H2O [cytosol] -> ADP [cytosol] + Crotonobetaine [cytosol] + H+ [cytosol] + Phosphate [cytosol]
   Genes: proW and proV and proX

67. Cronobetaine outward transport (H+ antiport)
   Crotonobetaine [periplasm] + H+ [periplasm] <-> Crotonobetaine [cytosol] + H+ [cytosol]
   Genes: proP

68. L cystine uptake via ABC system periplasm, EC 3.6.3.21
   ATP [cytosol] + L-Cystine [periplasm] + H2O [cytosol] -> ADP [cytosol] + L-Cystine [cytosol] + H+ [cytosol] + Phosphate [cytosol]

69. Cytidine transport in via proton symport (periplasm)
   Cytidine [periplasm] + H+ [periplasm] -> Cytidine [cytosol] + H+ [cytosol]
   Genes: nupG or nupC

70. Cytidine transport in via proton symport (periplasm)
   Cytidine [periplasm] + H+ [periplasm] <-> Cytidine [cytosol] + H+ [cytosol]
   Genes: xapB

71. Deoxyadenosine transport in via proton symport (periplasm)
   Deoxyadenosine [periplasm] + H+ [periplasm] -> Deoxyadenosine [cytosol] + H+ [cytosol]
   Genes: nupC or nupG

72. D-alanine transport in via proton symport (periplasm)
   D-Alanine [periplasm] + H+ [periplasm] -> D-Alanine [cytosol] + H+ [cytosol]
   Genes: cycA

73. M-diaminopimelic acid ABC transport (periplasm)
   Meso-2,6-Diaminoheptanedioate [periplasm] + ATP [cytosol] + H2O [cytosol] -> Meso-2,6-Diaminoheptanedioate [cytosol] + ADP [cytosol] + H+ [cytosol] + Phosphate [cytosol]
   Genes: fliY

74. Deoxycytidine transport in via proton symport (periplasm)
   Deoxycytidine [periplasm] + H+ [periplasm] -> Deoxycytidine [cytosol] + H+ [cytosol]
   Genes: nupG or nupC

75. Deoxyguanosine transport in via proton symport (periplasm)
   Deoxyguanosine [periplasm] + H+ [periplasm] -> Deoxyguanosine [cytosol] + H+ [cytosol]
   Genes: nupG

76. Dihydroxyacetone transport via facilitated diffusion (periplasm)
   Dihydroxyacetone [periplasm] <-> Dihydroxyacetone [cytosol]

77. Deoxyinosine transport in via proton symport (periplasm)
   Deoxyinosine [periplasm] + H+ [periplasm] -> Deoxyinosine [cytosol] + H+ [cytosol]
   Genes: nupG

78. D-serine transport in via proton symport (periplasm)
   H+ [periplasm] + D-Serine [periplasm] -> H+ [cytosol] + D-Serine [cytosol]
   Genes: cycA

79. Deoxyuridine transport in via proton symport (periplasm)
   Deoxyuridine [periplasm] + H+ [periplasm] -> Deoxyuridine [cytosol] + H+ [cytosol]
   Genes: nupC or nupG

80. D-lactate transport via proton symport (periplasm)
   H+ [periplasm] + D-Lactate [periplasm] <-> H+ [cytosol] + D-Lactate [cytosol]
   Genes: lldP

81. Ethanolamine transport in via proton symport
   Ethanolamine [periplasm] + H+ [periplasm] -> Ethanolamine [cytosol] + H+ [cytosol]
   Genes: eutH

82. Ethanol reversible transport via proton symport (periplasm)
   Ethanol [periplasm] + H+ [periplasm] <-> Ethanol [cytosol] + H+ [cytosol]

83. Fructose-6-phosphate transport via phosphate antiport (periplasm)
   D-Fructose 6-phosphate [periplasm] + 2 Phosphate [cytosol] -> D-Fructose 6-phosphate [cytosol] + 2 Phosphate [periplasm]
   Genes: uhpT

84. Formaldehyde transport via diffusion (periplasm)
   Formaldehyde [periplasm] <-> Formaldehyde [cytosol]
   Genes: none (spontaneous)

85. Enterochelin transport (secretion)
   Enterochelin [cytosol] + H+ [periplasm] -> Enterochelin [periplasm] + H+ [cytosol]
   Genes: ybdA

86. L-fucose transport via proton symport (periplasm)
   L-Fucose [periplasm] + H+ [periplasm] <-> L-Fucose [cytosol] + H+ [cytosol]
   Genes: fucP

87. Fumarate transport via proton symport (2 H) (periplasm)
   Fumarate [periplasm] + 2 H+ [periplasm] -> Fumarate [cytosol] + 2 H+ [cytosol]
   Genes: dctA

88. Succinate:fumarate antiporter (periplasm)
   Fumarate [periplasm] + Succinate [cytosol] <-> Fumarate [cytosol] + Succinate [periplasm]
   Genes: dcuA or dcuB or dcuC or STM3599

89. Succinate transport via proton symport (2 H) (periplasm)
   2 H+ [periplasm] + Succinate [periplasm] -> 2 H+ [cytosol] + Succinate [cytosol]
   Genes: dctA

90. Citrate transport via succinate antiport (periplasm)
   Citrate [periplasm] + Succinate [cytosol] -> Citrate [cytosol] + Succinate [periplasm]
   Genes: citT

91. Succintate transport via proton symport (3 H) (periplasm)
   3 H+ [periplasm] + Succinate [periplasm] -> 3 H+ [cytosol] + Succinate [cytosol]
   Genes: dcuA or dcuB or STM3599

92. Succinate transport out via proton antiport (periplasm)
   H+ [periplasm] + Succinate [cytosol] -> H+ [cytosol] + Succinate [periplasm]

93. Sn-glycerol-3-phosphocholine transport via ABC system (periplasm)
   ATP [cytosol] + Sn-Glycero-3-phosphocholine [periplasm] + H2O [cytosol] -> ADP [cytosol] + Sn-Glycero-3-phosphocholine [cytosol] + H+ [cytosol] + Phosphate [cytosol]
   Genes: ugpC and ugpA and ugpB and ugpE

94. Sn-glycerol-3-phosphoethanolamine transport via ABC system (periplasm)
   ATP [cytosol] + Sn-Glycero-3-phosphoethanolamine [periplasm] + H2O [cytosol] -> ADP [cytosol] + Sn-Glycero-3-phosphoethanolamine [cytosol] + H+ [cytosol] + Phosphate [cytosol]
   Genes: ugpC and ugpA and ugpB and ugpE

95. Sn-glycerol-3-phosphoglycerol transport via ABC system (periplasm)
   ATP [cytosol] + Glycerophosphoglycerol [periplasm] + H2O [cytosol] -> ADP [cytosol] + Glycerophosphoglycerol [cytosol] + H+ [cytosol] + Phosphate [cytosol]
   Genes: ugpC and ugpA and ugpB and ugpE

96. Sn-glycerol-3-phosphoethanolamine transport via ABC system (periplasm)
   ATP [cytosol] + Sn-Glycero-3-phospho-1-inositol [periplasm] + H2O [cytosol] -> ADP [cytosol] + Sn-Glycero-3-phospho-1-inositol [cytosol] + H+ [cytosol] + Phosphate [cytosol]
   Genes: ugpC and ugpA and ugpB and ugpE

97. Sn-glycerol-3-phosphoserine transport via ABC system (periplasm)
   ATP [cytosol] + Glycerophosphoserine [periplasm] + H2O [cytosol] -> ADP [cytosol] + Glycerophosphoserine [cytosol] + H+ [cytosol] + Phosphate [cytosol]
   Genes: ugpC and ugpA and ugpB and ugpE

98. Glucose-6-phosphate transport via phosphate antiport (periplasm)
   D-Glucose 6-phosphate [periplasm] + 2 Phosphate [cytosol] -> D-Glucose 6-phosphate [cytosol] + 2 Phosphate [periplasm]
   Genes: uhpT

99. D-galactonate transport via proton symport (periplasm)
   D-Galactonate [periplasm] + H+ [periplasm] -> D-Galactonate [cytosol] + H+ [cytosol]
   Genes: dgoT

100. D-galactarte transport via proton symport, reversible (periplasm)
   D-Galactarate [periplasm] + H+ [periplasm] <-> D-Galactarate [cytosol] + H+ [cytosol]
   Genes: gudT

101. D-galacturonate transport via proton symport, reversible (periplasm)
   D-Galacturonate [periplasm] + H+ [periplasm] <-> D-Galacturonate [cytosol] + H+ [cytosol]
   Genes: STM3134

102. D-galactose transport via ABC system (periplasm), EC 3.6.3.17
   ATP [cytosol] + D-Galactose [periplasm] + H2O [cytosol] -> ADP [cytosol] + D-Galactose [cytosol] + H+ [cytosol] + Phosphate [cytosol]
   Genes: mglB and mglA and mglC

103. D-galactose transport in via proton symport (periplasm)
   D-Galactose [periplasm] + H+ [periplasm] -> D-Galactose [cytosol] + H+ [cytosol]
   Genes: galP

104. D-Glucosamine 6-phosphate transport via phosphate antiport (periplasm)
   D-Glucosamine 6-phosphate [periplasm] + 2 Phosphate [cytosol] -> D-Glucosamine 6-phosphate [cytosol] + 2 Phosphate [periplasm]
   Genes: uhpT

105. D-gluconate transport via proton symport, reversible (periplasm)
   D-Gluconate [periplasm] + H+ [periplasm] <-> D-Gluconate [cytosol] + H+ [cytosol]
   Genes: idnT or gntT or gntU

106. D-glucarate transport via proton symport, reversible (periplasm)
   D-Glucarate [periplasm] + H+ [periplasm] <-> D-Glucarate [cytosol] + H+ [cytosol]
   Genes: gudT

107. D-glucuronate transport via proton symport, reversible (periplasm)
   D-Glucuronate [periplasm] + H+ [periplasm] <-> D-Glucuronate [cytosol] + H+ [cytosol]
   Genes: STM3134 or kdgT

108. D-glucose transport via ABC system (periplasm), EC 3.6.3.17
   ATP [cytosol] + D-Glucose [periplasm] + H2O [cytosol] -> ADP [cytosol] + D-Glucose [cytosol] + H+ [cytosol] + Phosphate [cytosol]
   Genes: mglB and mglA and mglC

109. D-glucose transport in via proton symport (periplasm)
   D-Glucose [periplasm] + H+ [periplasm] -> D-Glucose [cytosol] + H+ [cytosol]
   Genes: galP

110. L-glutamine transport via ABC system (periplasm), EC 3.6.3.21
   ATP [cytosol] + L-Glutamine [periplasm] + H2O [cytosol] -> ADP [cytosol] + L-Glutamine [cytosol] + H+ [cytosol] + Phosphate [cytosol]
   Genes: glnP and glnH and glnQ

111. L-glutamate transport via ABC system (periplasm), EC 3.6.3.21
   ATP [cytosol] + L-Glutamate [periplasm] + H2O [cytosol] -> ADP [cytosol] + L-Glutamate [cytosol] + H+ [cytosol] + Phosphate [cytosol]
   Genes: gltK and gltI and gltJ and gltL

112. L-glutamate transport via proton symport, reversible (periplasm)
   L-Glutamate [periplasm] + H+ [periplasm] <-> L-Glutamate [cytosol] + H+ [cytosol]
   Genes: gltP

113. Na+/glutamate symport (periplasm)
   L-Glutamate [periplasm] + Sodium [periplasm] -> L-Glutamate [cytosol] + Sodium [cytosol]
   Genes: gltS

114. Glyceraldehyde facilitated diffusion (periplasm)
   D-Glyceraldehyde [periplasm] <-> D-Glyceraldehyde [cytosol]
   Genes: glpF

115. Glycine betaine transport via ABC system (periplasm)
   ATP [cytosol] + Glycine betaine [periplasm] + H2O [cytosol] -> ADP [cytosol] + Glycine betaine [cytosol] + H+ [cytosol] + Phosphate [cytosol]
   Genes: yehY and yehW and yehX and yehZ

116. Sn-Glycerol 3-phosphate transport via ABC system (periplasm), EC 3.6.3.20
   ATP [cytosol] + Glycerol 3-phosphate [periplasm] + H2O [cytosol] -> ADP [cytosol] + Glycerol 3-phosphate [cytosol] + H+ [cytosol] + Phosphate [cytosol]
   Genes: ugpC and ugpA and ugpB and ugpE

117. Glycerol-3-phosphate : phosphate antiporter (periplasm)
   Glycerol 3-phosphate [periplasm] + Phosphate [cytosol] -> Glycerol 3-phosphate [cytosol] + Phosphate [periplasm]
   Genes: glpT

118. D-glycerate transport via proton symport, reversible (periplasm)
   (R)-Glycerate [periplasm] + H+ [periplasm] <-> (R)-Glycerate [cytosol] + H+ [cytosol]
   Genes: gudT

119. Glycolate transport via proton symport, reversible (periplasm)
   Glycolate [periplasm] + H+ [periplasm] <-> Glycolate [cytosol] + H+ [cytosol]
   Genes: lldP

120. Glycolate transport via sodium symport (periplasm)
   Glycolate [periplasm] + Sodium [periplasm] -> Glycolate [cytosol] + Sodium [cytosol]
   Genes: yjcG

121. Glycerol transport via channel (periplasm)
   Glycerol [cytosol] <-> Glycerol [periplasm]
   Genes: glpF (can also be spontaneous)

122. Glycine transport in via proton symport (periplasm)
   Glycine [periplasm] + H+ [periplasm] -> Glycine [cytosol] + H+ [cytosol]
   Genes: cycA

123. Guanosine transport in via proton symport (periplasm)
   Guanosine [periplasm] + H+ [periplasm] -> Guanosine [cytosol] + H+ [cytosol]
   Genes: nupG

124. Guanine transport in via proton symport (periplasm)
   Guanine [periplasm] + H+ [periplasm] -> Guanine [cytosol] + H+ [cytosol]
   Genes: yicE

125. Guanine transport via diffusion (periplasm)
   Guanine [periplasm] <-> Guanine [cytosol]

126. H2O transport via diffusion (periplasm)
   H2O [periplasm] <-> H2O [cytosol]
   Genes: none (spontaneous)

127. H2s transport (periplasm)
   Hydrogen sulfide [cytosol] -> Hydrogen sulfide [periplasm]
   Genes: none (spontaneous)

128. Hydrogen transport diffusion (periplasm)
   H2 [periplasm] <-> H2 [cytosol]
   Genes: none (spontaneous)

129. L-histidine transport via ABC system (periplasm), EC 3.6.3.21
   ATP [cytosol] + H2O [cytosol] + L-Histidine [periplasm] -> ADP [cytosol] + H+ [cytosol] + L-Histidine [cytosol] + Phosphate [cytosol]
   Genes: hisP and hisJ and hisM and hisQ

130. L-histidine reversible transport via proton symport (periplasm)
   H+ [periplasm] + L-Histidine [periplasm] <-> H+ [cytosol] + L-Histidine [cytosol]
   Genes: aroP

131. L-homoserineserine efflux via proton symport
   H+ [periplasm] + L-Homoserine [cytosol] -> H+ [cytosol] + L-Homoserine [periplasm]
   Genes: ybiF or rthB

132. Hypoxanthine transport (periplasm)
   Hypoxanthine [periplasm] <-> Hypoxanthine [cytosol]

133. L-idonate transport via proton symport, reversible (periplasm), EC 3.6.3
   H+ [periplasm] + L-Idonate [periplasm] <-> H+ [cytosol] + L-Idonate [cytosol]
   Genes: idnT

134. L-isoleucine transport via ABC system (periplasm)
   ATP [cytosol] + H2O [cytosol] + L-Isoleucine [periplasm] -> ADP [cytosol] + H+ [cytosol] + L-Isoleucine [cytosol] + Phosphate [cytosol]
   Genes: livJ and livG and livF and livH and livM

135. L-isoleucine reversible transport via proton symport (periplasm)
   H+ [periplasm] + L-Isoleucine [periplasm] <-> H+ [cytosol] + L-Isoleucine [cytosol]
   Genes: brnQ

136. Inosine transport in via proton symport (periplasm)
   H+ [periplasm] + Inosine [periplasm] -> H+ [cytosol] + Inosine [cytosol]
   Genes: nupG

137. Inosine transport in via proton symport (periplasm)
   H+ [periplasm] + Inosine [periplasm] <-> H+ [cytosol] + Inosine [cytosol]
   Genes: xapB

138. KDO(2)-lipid IV A transport via ABC system (periplasm)
   ATP [cytosol] + H2O [cytosol] + KDO(2)-lipid IV(A) [cytosol] -> ADP [cytosol] + H+ [cytosol] + KDO(2)-lipid IV(A) [periplasm] + Phosphate [cytosol]
   Genes: msbA

139. L-leucine transport via ABC system (periplasm)
   ATP [cytosol] + H2O [cytosol] + L-Leucine [periplasm] -> ADP [cytosol] + H+ [cytosol] + L-Leucine [cytosol] + Phosphate [cytosol]
   Genes: (livJ and livG and livF and livH and livM) or (livK and livG and livF and livH and livM)

140. L-leucine reversible transport via proton symport (periplasm)
   H+ [periplasm] + L-Leucine [periplasm] <-> H+ [cytosol] + L-Leucine [cytosol]
   Genes: brnQ

141. L-Lyxose transport via proton symport (periplasm)
   H+ [periplasm] + L-Lyxose [periplasm] -> H+ [cytosol] + L-Lyxose [cytosol]
   Genes: rhaT

142. L-lactate reversible transport via proton symport (periplasm)
   H+ [periplasm] + L-Lactate [periplasm] <-> H+ [cytosol] + L-Lactate [cytosol]
   Genes: lldP

143. D-Malate transport via proton symport (2 H) (periplasm)
   2 H+ [periplasm] + D-Malate [periplasm] -> 2 H+ [cytosol] + D-Malate [cytosol]
   Genes: dctA

144. Maltohexaose transport via ABC system (periplasm)
   ATP [cytosol] + H2O [cytosol] + Maltohexaose [periplasm] -> ADP [cytosol] + H+ [cytosol] + Maltohexaose [cytosol] + Phosphate [cytosol]
   Genes: malG and malE and malF and malK

145. Maltopentaose transport via ABC system (periplasm)
   ATP [cytosol] + H2O [cytosol] + Maltopentaose [periplasm] -> ADP [cytosol] + H+ [cytosol] + Maltopentaose [cytosol] + Phosphate [cytosol]
   Genes: malG and malE and malF and malK

146. Maltotriose transport via ABC system (periplasm), EC 3.6.3
   ATP [cytosol] + H2O [cytosol] + Maltotriose [periplasm] -> ADP [cytosol] + H+ [cytosol] + Maltotriose [cytosol] + Phosphate [cytosol]
   Genes: malG and malE and malF and malK

147. Maltotetraose transport via ABC system (periplasm), EC 3.6.3
   ATP [cytosol] + H2O [cytosol] + Maltotetraose [periplasm] -> ADP [cytosol] + H+ [cytosol] + Maltotetraose [cytosol] + Phosphate [cytosol]
   Genes: malG and malE and malF and malK

148. Maltose transport via ABC system (periplasm), EC 3.6.3.19
   ATP [cytosol] + H2O [cytosol] + Maltose [periplasm] -> ADP [cytosol] + H+ [cytosol] + Maltose [cytosol] + Phosphate [cytosol]
   Genes: malG and malE and malF and malK

149. Malate transport via proton symport (2 H) (periplasm)
   2 H+ [periplasm] + L-Malate [periplasm] -> 2 H+ [cytosol] + L-Malate [cytosol]
   Genes: dctA

150. Mannose-6-phosphate transport via phosphate antiport (periplasm)
   D-Mannose 6-phosphate [periplasm] + 2 Phosphate [cytosol] -> D-Mannose 6-phosphate [cytosol] + 2 Phosphate [periplasm]
   Genes: uhpT

151. D-methionine transport via ABC system (periplasm)
   ATP [cytosol] + H2O [cytosol] + D-Methionine [periplasm] -> ADP [cytosol] + H+ [cytosol] + D-Methionine [cytosol] + Phosphate [cytosol]
   Genes: abc and yaeE and yaeC

152. L-methionine S-oxide transport via ABC system (periplasm)
   ATP [cytosol] + H2O [cytosol] + L-Methionine Sulfoxide [periplasm] -> ADP [cytosol] + H+ [cytosol] + L-Methionine Sulfoxide [cytosol] + Phosphate [cytosol]

153. L-methionine R-oxide transport via ABC system (periplasm)
   ATP [cytosol] + H2O [cytosol] + L-methionine-R-sulfoxide [periplasm] -> ADP [cytosol] + H+ [cytosol] + L-methionine-R-sulfoxide [cytosol] + Phosphate [cytosol]

154. L-methionine transport via ABC system (periplasm)
   ATP [cytosol] + H2O [cytosol] + L-Methionine [periplasm] -> ADP [cytosol] + H+ [cytosol] + L-Methionine [cytosol] + Phosphate [cytosol]
   Genes: abc and yaeE and yaeC